AGORA2 Stenotrophomonas maltophilia K279a, a genome-scale metabolic model of Stenotrophomonas maltophilia K279a: subsystems with one or two reactions

Chlorocyclohexane and chlorobenzene degradation
1. 2-chloro-2,5-dihydro-5-oxofuran-2-acetate lyase (decyclizing) (2CLDHOFAL)
   2-Chloro-cis,cis-muconate + H+ ⇌ Hydrochloric Acid + trans-4-Carboxymethylenebut-2-en-4-olide  (cytosol)
   Genes: WP_005407510.1
2. (2R)-2-chloro-2,5-dihydro-5-oxofuran-2-acetate lyase (ring-opening) (2RCDHOFAL)
   2-Chloro-2,5-dihydro-5-oxofuran-2-acetate ⇌ 3-Chloro-cis,cis-muconate + H+  (cytosol)
   Genes: WP_005407510.1

Toluene degradation
1. (3S)-3-Hydroxyacyl-CoA:NAD+ oxidoreductase (3HACOAOR)
   (Hydroxymethylphenyl)succinyl-CoA + NAD+ ⇌ Benzoylsuccinyl-CoA + H+ + NADH  (cytosol)
   Genes: WP_012480976.1 or WP_012479946.1 or SMLT_RS10605 or SMLT_RS09895 or SMLT_RS16940
2. 4-Carboxymethyl-4-methylbut-2-en-1,4-olide methylmutase (CMMBMM)
   4-Methylmuconolactone ⇌ 3-Methylmuconolactone  (cytosol)
   Genes: purE [WP_005412808.1]

Carbon fixation pathways in prokaryotes
1. 3-Hydroxypropionyl-CoA hydro-lyase (3HPCOAHL)
   3-hydroxypropanoyl-CoA(4-) ⇌ H2O + acryloyl-CoA(4-)  (cytosol)
   Genes: (SMLT_RS09895 or WP_012479639.1 or SMLT_RS06160 or K7574_RS01325 [WP_005411946.1] or WP_012480080.1 or WP_005409472.1 or K7574_RS05870 [WP_012479449.1] or SMLT_RS16940 or WP_012478810.1) or (WP_012479766.1 or SMLT_RS08640)
2. 3-Hydroxypropionyl-CoA Synthatase (3HPCOAS)
   3-hydroxypropanoyl-CoA(4-) + ADP + phosphate ⇌ 3-hydroxypropionate + ATP + CoA  (cytosol)
   Genes: SMLT_RS01250

alpha-Linolenic acid metabolism
1. 8-[(1R,2R)-3-oxo-2-{(Z)-pent-2-enyl}cyclopentyl]octanoate:NADP+ 4-oxidoreductase (3OPCPOOR)
   8-[(1R,2R)-3-Oxo-2-{(Z)-pent-2-enyl}cyclopentyl]octanoate + NADP+ ⇌ 9(S),13(S)-12-Oxo-PDA + H+ + NADPH  (cytosol)
   Genes: WP_044570228.1

Plant polysaccharide degradation
1. UDP-apiose:apigenin 7-O-beta-D-glucoside 2-O-beta-D-apiofuranosyltransferase (ABGAFT)
   Apigenin 7-O-beta-D-glucoside + UDP-apiose ⇌ Apigenin 7-O-[beta-D-apiosyl-(1->2)-beta-D-glucoside] + H+ + UDP  (cytosol)
   Genes: SMLT_RS09705
2. UDP-alpha-D-glucose:glycogenin alpha-D-glucosyltransferase (GAAT)
   Glycogenin + UDPglucose ⇌ alpha-D-Glucosylglycogenin + H+ + UDP  (cytosol)
   Genes: WP_044569633.1 or SMLT_RS05720

Ether lipid metabolism
1. Acyl-CoA:1-O-alk-1-enyl-glycero-3-phosphocholine 2-O-acyltransferase (AGPCAT)
   Acyl coenzyme A + 1-Alkenylglycerophosphocholine ⇌ Choline plasmalogen + CoA + H+  (cytosol)
   Genes: WP_012479249.1

Stilbene, coumarine and lignin synthesis
1. Beta-D-Glucosyl-2-Coumarinate Glucohydrolase (BDG2HCGHD), EC 3.2.1.21
   cis-beta-D-Glucosyl-2-hydroxycinnamate + H2O → cis-2-coumarate + D-glucose + H+  (cytosol)
   Genes: WP_044570031.1 or SMLT_RS10505

Atrazine degradation
1. biuret amidohydrolase (BUAMDH)
   Biuret + H2O ⇌ Allophanate + Ammonium  (cytosol)
   Genes: def [WP_005411192.1] or SMLT_RS19885
2. Biuret amidohydrolase (BURTADH)
   Biuret + H2O + H+ ⇌ CO2 + Ammonium + Urea  (cytosol)
   Genes: SMLT_RS19885 or def [WP_005411192.1]

C5-branched dibasic acid metabolism
1. (3S)-citryl-CoA oxaloacetate-lyase (acetyl-CoA-forming) (CCOAOAAL)
   (3S)-Citryl-CoA ⇌ Acetyl-CoA + H+ + Oxaloacetate  (cytosol)
   Genes: SMLT_RS06595 or WP_012479292.1

Caffeine metabolism
1. Caffeoyl-CoA:quinate O-(hydroxycinnamoyl)transferase (CCOAQNTHCT)
   Caffeoyl-CoA + Quinate ⇌ Chlorogenate + CoA + H+  (cytosol)
   Genes: SMLT_RS16680

Cyanoamino acid metabolism
1. Cyanoglycoside glucohydrolase (CGGH)
   Cyanoglucoside + H2O ⇌ Cyanohydrin + D-glucose  (cytosol)
   Genes: WP_044570031.1 or SMLT_RS10505
2. (Z)-phenylacetaldehyde-oxime hydro-lyase (PACALDOHL)
   (Z)-Phenylacetaldehyde oxime ⇌ Benzyl cyanide + H2O  (cytosol)
   Genes: SMLT_RS02715 or WP_012479026.1

Diphthamide synthesis
1. Diphthine:ammonia ligase (ADP-forming) (DAL)
   ATP + Ammonium + Peptide diphthine ⇌ ADP + H+ + Peptide diphthamide + phosphate  (cytosol)
   Genes: WP_012481095.1

Polyketide sugar unit biosynthesis
1. CDP-4-dehydro-3,6-dideoxy-D-glucose:NAD+ 3-oxydoreductase (DHDDOGOR)
   CDP-4-dehydro-3-6-dideoxy-D-glucose + H2O + NAD+ ⇌ CDP-4-dehydro-6-deoxy-D-glucose + H+ + NADH  (cytosol)
   Genes: WP_012480263.1 or WP_012480262.1
2. CDP-4-dehydro-3,6-dideoxy-D-glucose:NADP+ 3-oxydoreductase (DHDGOR)
   CDP-4-dehydro-3-6-dideoxy-D-glucose + H2O + NADP+ ⇌ CDP-4-dehydro-6-deoxy-D-glucose + H+ + NADPH  (cytosol)
   Genes: WP_012480263.1 or WP_012480262.1

Ascorbate and aldarate metabolism
1. galactarate dehydratase (GALCTD), EC 4.2.1.42
   D-Galactarate → 5-Dehydro-4-deoxy-D-glucarate + H2O  (cytosol)
   Genes: WP_012479083.1 or SMLT_RS03085
2. L-Gulono-1,4-lactone lactonohydrolase (LGCN14LACH)
   L-gulono-1,4-lactone + H2O ⇌ L-gulonate + H+  (cytosol)
   Genes: arfB [WP_005407644.1]

tRNA Charging
1. glutamyl-tRNA reductase (GLUTRR), EC 1.2.1.70
   L-Glutamyl-tRNA(Glu) + H+ + NADPH → L-Glutamate 1-semialdehyde + NADP+ + tRNA (Glu)  (cytosol)
   Genes: SMLT_RS04155 or hemA [WP_012479225.1]
2. Glutamyl-tRNA synthetase (GLUTRS), EC 6.1.1.17
   ATP + L-glutamate + tRNA (Glu) → AMP + L-Glutamyl-tRNA(Glu) + Diphosphate  (cytosol)
   Genes: SMLT_RS06925

Tetrahydrobiopterin metabolism
1. GTP Cyclohydrolase I (GTPCI), EC 3.5.4.16
   GTP + H2O → 7,8-dihydroneopterin 3-triphosphate(4-) + Formate + H+  (cytosol)
   Genes: 522373.3.4392_1.peg
2. Tetrahydrobiopterin-4A-Carbinolamine Dehydratase (THBPT4ACAMDASE)
   4a-hydroxytetrahydrobiopterin → 6,7-dihydrobiopterin + H2O  (cytosol)
   Genes: SMLT_RS15440

Arachidonic acid metabolism
1. Glutathione Peroxidase (HMR_0960), EC 1.11.1.9
   5(S)-HPETE(1-) + 2 Reduced glutathione → 5(S)-HETE + Oxidized glutathione + H2O  (cytosol)
   Genes: SMLT_RS15155 or WP_005411710.1 or SMLT_RS15365 or K7574_RS13535 [WP_005413962.1] or WP_005410259.1 or K7574_RS02500 [WP_005415112.1] or SMLT_RS22215

Biosynthesis of siderophore group nonribosomal peptides
1. isochorismatase (ICHORT), EC 3.3.2.1
   H2O + Isochorismate → 2,3-Dihydro-2,3-dihydroxybenzoate + Pyruvate  (cytosol)
   Genes: WP_012480297.1 or SMLT_RS04695 or SMLT_RS11525

Limonene and pinene degradation
1. cis-2-Methyl-5-isopropylhexa-2,5-dienal dehydrogenase (MIPHDDH)
   cis-2-Methyl-5-isopropylhexa-2,5-dienal + H2O + NAD+ ⇌ cis-2-Methyl-5-isopropylhexa-2,5-dienoic acid + 2 H+ + NADH  (cytosol)
   Genes: SMLT_RS16310 or WP_012480893.1
2. trans-2-Methyl-5-isopropylhexa-2,5-dienal dehydrogenase (TMIPHDH)
   H2O + NAD+ + trans-2-Methyl-5-isopropylhexa-2,5-dienal ⇌ 2 H+ + NADH + trans-2-Methyl-5-isopropylhexa-2,5-dienoic acid  (cytosol)
   Genes: WP_012480893.1 or SMLT_RS16310

Primary amine metabolism
1. N-Methyl-2-oxoglutaramate methylamidohydrolase (MOGMAH)
   H2O + N-Methyl-2-oxoglutaramate ⇌ 2-Oxoglutarate + methylammonium  (cytosol)
   Genes: WP_012479241.1

Naphthalene degradation
1. Spore photoproduct lyase (EC 4.1.99.-) (NP2MSUCCS)
   2-Methylnaphthalene + Fumarate → Naphthyl-2-methyl-succinic acid  (cytosol)
   Genes: WP_012479137.1

D-Arginine and D-ornithine metabolism
1. Ornithine racemase (ORNR)
   Ornithine ⇌ D-ornithinium(1+)  (cytosol)
   Genes: SMLT_RS16940

Oxidative phosphorylation
1. Inorganic Diphosphatase (PPA), EC 3.6.1.1
   H2O + Diphosphate → H+ + 2 phosphate  (cytosol)
   Genes: ppa [WP_005410935.1] or SMLT_RS18595 or SMLT_RS08805

Phosphonate and phosphinate metabolism
1. Phosphonoacetate phosphonohydrolase (PPACTPNHL)
   H2O + Phosphonoacetate ⇌ Acetate + phosphate  (cytosol)
   Genes: WP_005414225.1

Vitamin A metabolism
1. Retinol Dehydrogenase (All-Trans) (RDH1), EC 1.1.1.1, 1.1.1.105
   NAD+ + All-trans-Retinol ⇌ H+ + NADH + All-trans-Retinal  (cytosol)
   Genes: K7574_RS07940 [WP_012479748.1] or SMLT_RS18995 or WP_012480659.1 or WP_012480525.1 or WP_012481247.1 or WP_044571190.1
2. Retinol Isomerase (11-Cis) (RETI1), EC 5.2.1.7
   All-trans-Retinol ⇌ 11-cis-retinol  (cytosol)
   Genes: tpiA [WP_005410466.1]

Bile acid synthesis
1. Palmitoyl Coenzyme A Hydrolase (RE1834C)
   choloyl-CoA(4-) + H2O → Cholate + CoA + H+  (cytosol)
   Genes: SMLT_RS01250
2. Alcohol Dehydrogenase Bile Acid Biosynthesis (r0739)
   NAD+ + 5beta-cholestane-3alpha,7alpha,26-triol ⇌ H+ + NADH + 3alpha,7alpha-dihydroxy-5beta-cholestan-26-al  (cytosol)
   Genes: WP_044571190.1 or WP_012481247.1 or WP_012480525.1 or WP_012480659.1 or SMLT_RS18995 or K7574_RS07940 [WP_012479748.1]

Isoquinoline alkaloid biosynthesis
1. (R)-reticuline:NADP+ oxidoreductase (RTCLNOR)
   1,2-Dehydroreticulinium + NADPH ⇌ NADP+ + (R)-Reticuline  (cytosol)
   Genes: WP_012480517.1 or WP_012481136.1

Carbon fixation in photosynthetic organisms
1. Sedoheptulose 1,7-bisphosphate 1-phosphohydrolase (S17BPH)
   H2O + Sedoheptulose 1,7-bisphosphate → phosphate + Sedoheptulose 7-phosphate  (cytosol)
   Genes: SMLT_RS10405